# Degradation of aromatic compounds - Bacillus carboniphilus
KEGG pathway bcao01220
Organism: Bacillus carboniphilus (Prokaryotes > Bacteria > Bacilli > Bacillus)
The steps and any description are KEGG's general ones. This genome's genes are matched to them by orthology.
Class: Pathway map

Reactions:
- 2-Hydroxymuconate <=> gamma-Oxalocrotonate (R03966, EC 5.3.2.6). Catalysed by 4-oxalocrotonate tautomerase: LC087_04440.
- Acetaldehyde => Acetyl-CoA. Acetaldehyde + CoA + NAD+ <=> Acetyl-CoA + NADH + H+ (R00228, EC 1.2.1.10). Catalysed by acetaldehyde dehydrogenase / alcohol dehydrogenase: adhE (LC087_17380).
- 2-Hydroxy-5-methyl-cis,cis-muconate <=> 2-Oxo-5-methyl-cis-muconate (R05389, EC 5.3.2.6). Catalysed by 4-oxalocrotonate tautomerase: LC087_04440.
- 4-Hydroxyphenylacetate => 3,4-Dihydroxyphenylacetate. 4-Hydroxyphenylacetate + Oxygen + NADH + H+ <=> 3,4-Dihydroxyphenylacetate + NAD+ + H2O (R02698, EC 1.14.14.9). Catalysed by 4-hydroxyphenylacetate 3-monooxygenase: hpaB (LC087_09970).
- 1-Hydroxymethylnaphthalene => 1-Naphthaldehyde. 1-Hydroxymethylnaphthalene + NAD+ <=> 1-Naphthaldehyde + NADH + H+ (R06917, EC 1.1.1.1). Catalysed by acetaldehyde dehydrogenase / alcohol dehydrogenase: adhE.
- (2-Naphthyl)methanol => 2-Naphthaldehyde. (2-Naphthyl)methanol + NAD+ <=> 2-Naphthaldehyde + NADH + H+ (R06927, EC 1.1.1.1). Catalysed by acetaldehyde dehydrogenase / alcohol dehydrogenase: adhE.
